Propanoate metabolism - Mannheimia haemolytica USMARC_2286
KEGG pathway mhal00640
Organism: Mannheimia haemolytica USMARC_2286 (Prokaryotes > Bacteria > other Gammaproteobacteria > Mannheimia)
Genes are placed on KEGG's reference pathway by orthology. The organism may not use every step.
Class: Metabolism > Carbohydrate metabolism

[Reactions]
* 3-Oxopropanoate => Acetyl-CoA. 3-Oxopropanoate + CoA + NAD+ <=> Acetyl-CoA + CO2 + NADH + H+ (R00705, EC 1.2.1.18, 1.2.1.27). Catalysed by malonate-semialdehyde dehydrogenase (acetylating) / methylmalonate-semialdehyde dehydrogenase: N220_01150.
* 3-Oxopropanoate => Acetyl-CoA. 3-Oxopropanoate + CoA + NADP+ <=> Acetyl-CoA + CO2 + NADPH + H+ (R00706, EC 1.2.1.18). Catalysed by malonate-semialdehyde dehydrogenase (acetylating) / methylmalonate-semialdehyde dehydrogenase: N220_01150.
* (Z)-But-2-ene-1,2,3-tricarboxylate <=> (2S,3R)-3-Hydroxybutane-1,2,3-tricarboxylate. (2S,3R)-3-Hydroxybutane-1,2,3-tricarboxylate <=> (Z)-But-2-ene-1,2,3-tricarboxylate + H2O (R04425, EC 4.2.1.99). Catalysed by aconitate hydratase 2 / 2-methylisocitrate dehydratase: N220_06745.
* Propanoyl phosphate <=> Propanoyl-CoA. Propanoyl-CoA + Orthophosphate <=> Propanoyl phosphate + CoA (R00921, EC 2.3.1.8). Catalysed by phosphate acetyltransferase: N220_06875.
* 2-Oxobutanoate <=> Propanoyl-CoA. 2-Oxobutanoate + CoA <=> Propanoyl-CoA + Formate (R06987, EC 2.3.1.54). Catalysed by formate C-acetyltransferase: N220_03200.
* Enzyme N6-(dihydrolipoyl)lysine => Enzyme N6-(lipoyl)lysine. Enzyme N6-(dihydrolipoyl)lysine + NAD+ <=> Enzyme N6-(lipoyl)lysine + NADH + H+ (R07618, EC 1.8.1.4). Catalysed by dihydrolipoyl dehydrogenase: N220_08040.
* Propanoate <=> Propanoyl phosphate. ATP + Propanoate <=> ADP + Propanoyl phosphate (R01353, EC 2.7.2.1). Catalysed by acetate kinase: N220_06870.
* Acetyl-CoA => Malonyl-CoA. ATP + Acetyl-CoA + HCO3- <=> ADP + Orthophosphate + Malonyl-CoA (R00742, EC 6.4.1.2). Catalysed by acetyl-CoA carboxylase, biotin carboxylase subunit: N220_01270; acetyl-CoA carboxylase carboxyl transferase subunit alpha: N220_13290; acetyl-CoA carboxylase carboxyl transferase subunit beta: N220_06655; acetyl-CoA carboxylase biotin carboxyl carrier protein: N220_01275.
* (S)-Methylmalonate semialdehyde => Propanoyl-CoA. (S)-Methylmalonate semialdehyde + CoA + NAD+ <=> Propanoyl-CoA + CO2 + NADH + H+ (R00935, EC 1.2.1.27). Catalysed by malonate-semialdehyde dehydrogenase (acetylating) / methylmalonate-semialdehyde dehydrogenase: N220_01150.
* Succinate <=> Succinyl-CoA. ATP + Succinate + CoA <=> ADP + Orthophosphate + Succinyl-CoA (R00405, EC 6.2.1.5). Catalysed by succinyl-CoA synthetase alpha subunit: N220_05740; succinyl-CoA synthetase beta subunit: sucC (N220_05745).
* Glycerone phosphate => Methylglyoxal. Glycerone phosphate <=> Methylglyoxal + Orthophosphate (R01016, EC 4.2.3.3). Catalysed by methylglyoxal synthase: mgsA (N220_01860).
* Propane-1,2-diol <=> (S)-Lactaldehyde. Propane-1,2-diol + NAD+ <=> (S)-Lactaldehyde + NADH + H+ (R02257, EC 1.1.1.77). Catalysed by lactaldehyde reductase: N220_00360.
